Quek2008 - Genome-scale metabolic network of Mus musculus (ankueken/concordant_complexes): Glycosaminoglycan degradation
Organism: an organism or community that the file does not name
14 reactions.
The model file names no subsystems; reactions are grouped by the subsystem or pathway that their identifiers have in BiGG, VMH, KEGG or MetaCyc, so a group may be only a fragment of its pathway.

reaction | equation | compartment | EC | gene rule | PMID
N-acetyl-D-galactosamine 6-sulfate 6-sulfohydrolase | H2O + (Gal)3(GlcNAc)2(S)3 → Sulfate + (Gal)3(GlcNAc)2(S)2 | cytosol | - | - | -
R07807_c | H2O + (Gal)3(GlcNAc)2(S)2 → D-Galactose + (Gal)2(GlcNAc)2(S)2 | cytosol | - | - | -
R07810_c | H2O + (Gal)2(GlcNAc)2(S)2 → N-Acetyl-D-galactosamine + (Gal)2(GlcNAc)1(S)1 | cytosol | - | - | -
R07809_c | H2O + (Gal)2(GlcNAc)2(S)1 → N-Acetyl-D-galactosamine + (Gal)2(GlcNAc)1(S)1 | cytosol | - | - | -
R07811 | H2O → (GlcA)2(GlcN)1(GlcNAc)1(LIdoA)1(S)4 | cytosol | - | - | -
L-iduronate-2-sulfate 2-sulfohydrolase | H2O + (GlcA)2(GlcN)1(GlcNAc)1(LIdoA)1(S)4 → Sulfate + (GlcA)2(GlcN)1(GlcNAc)1(LIdoA)1(S)3 | cytosol | - | - | -
R07813 | H2O + (GlcA)2(GlcN)1(GlcNAc)1(LIdoA)1(S)3 → L-Iduronic acid + (GlcA)2(GlcN)1(GlcNAc)1(S)3 | cytosol | - | - | -
acetyl-CoA:heparan-alpha-D-glucosaminide N-acetyltransferase | Acetyl-CoA + (GlcA)2(GlcN)1(GlcNAc)1(S)2 → (GlcA)2(GlcNAc)2(S)2 | cytosol | - | - | -
R07818 | H2O + (GlcA)2(GlcNAc)1(S)1 → D-Glucuronate + (GlcA)1(GlcNAc)1(S)1 | cytosol | - | - | -
L-iduronate-2-sulfate 2-sulfohydrolase | H2O + (GalNAc)2(GlcA)1(LIdoA)1(S)3 → Sulfate + (GalNAc)2(GlcA)1(LIdoA)1(S)2 | cytosol | - | - | -
R07822 | H2O + (GalNAc)2(GlcA)1(LIdoA)1(S)2 → L-Iduronic acid + (GalNAc)2(GlcA)1(S)2 | cytosol | - | - | -
N-acetyl-D-galactosamine-4-sulfate 4-sulfohydrolase | H2O + (GalNAc)2(GlcA)1(S)2 → Sulfate + (GalNAc)2(GlcA)1(S)1 | cytosol | - | - | -
R07824 | H2O + (GalNAc)2(GlcA)1(S)1 → N-Acetylgalactosamine + DWA-2 | cytosol | - | - | -
R07825 | H2O + (GalNAc)2(GlcA)1(S)2 → N-Acetylgalactosamine 4-sulfate + DWA-2 | cytosol | - | - | -